Result_Arabidopsis_CoreModel (ankueken/SCC): lysine synthesis
Organism: Arabidopsis thaliana
7 reactions and 11 genes.

reaction | equation | compartment | EC | gene rule | PMID
Asp-SeADH_h: Asp-SeA dehydrogenase | H+, proton + NADPH + Aspartyl-4-phosphate => NADP+ + Orthophosphate + Aspartate 4-semialdehyde | chloroplast | 1.2.1.11 | 2*(AT1G14810) | -
DHDS_h: DHD synthase | Pyruvate + Aspartate 4-semialdehyde => 2 H2O, water + H+, proton + 2,3-Dihydrodipicolinate | chloroplast | 4.2.1.52 | DHDPS2 or DHDPS1 | -
DHDRNAD_h: DHD reductase | H+, proton + NADH + 2,3-Dihydrodipicolinate => NAD+ + 2,3,4,5-Tetrahydrodipicolinate | chloroplast | 1.3.1.26, 1.17.1.8 | CRR1 or AT3G59890 or AT2G44040 | -
DAPAT_h: DAP aminotransferase | H2O, water + H+, proton + Glutamate + 2,3,4,5-Tetrahydrodipicolinate => alpha-Ketoglutarate, 2-Oxoglutarate + Diaminopimelate | chloroplast | 2.6.1.83 | 2*(AGD2) | -
DAPE_h: DAP epimerase | Diaminopimelate => meso-Diaminopimelate | chloroplast | 5.1.1.7 | AT3G53580 | -
DAPDC_h: DAP decarboxylase | H+, proton + meso-Diaminopimelate => CO2, carbon dioxide + Lysine | chloroplast | 4.1.1.20 | AT3G14390 or AT5G11880 | -
DHDRNADP_h: DHD reductase | H+, proton + NADPH + 2,3-Dihydrodipicolinate => NADP+ + 2,3,4,5-Tetrahydrodipicolinate | chloroplast | 1.3.1.26, 1.17.1.8 | CRR1 or AT3G59890 or AT2G44040 | -